A KEGG organism pathway
Organism: Rickettsia amblyommatis GAT-30V (Prokaryotes > Bacteria > Alphaproteobacteria > Rickettsia)
Derived from the reference map by orthology, which does not show that the pathway is active here.

Reaction sequence 1:
1) Pyruvate + Thiamin diphosphate => 2-(alpha-Hydroxyethyl)thiamine diphosphate. Pyruvate + Thiamin diphosphate <=> 2-(alpha-Hydroxyethyl)thiamine diphosphate + CO2 (R00014, EC 1.2.4.1). Catalysed by pyruvate dehydrogenase E1 component subunit alpha: MCE_02435; pyruvate dehydrogenase E1 component subunit beta: MCE_02440.
2) 2-(alpha-Hydroxyethyl)thiamine diphosphate + Enzyme N6-(lipoyl)lysine <=> [Dihydrolipoyllysine-residue acetyltransferase] S-acetyldihydrolipoyllysine + Thiamin diphosphate (R03270, EC 1.2.4.1). Catalysed by pyruvate dehydrogenase E1 component subunit alpha: MCE_02435; pyruvate dehydrogenase E1 component subunit beta: MCE_02440.
3) [Dihydrolipoyllysine-residue acetyltransferase] S-acetyldihydrolipoyllysine <=> Acetyl-CoA + Enzyme N6-(dihydrolipoyl)lysine. Acetyl-CoA + Enzyme N6-(dihydrolipoyl)lysine <=> CoA + [Dihydrolipoyllysine-residue acetyltransferase] S-acetyldihydrolipoyllysine (R02569, EC 2.3.1.12). Catalysed by pyruvate dehydrogenase E2 component (dihydrolipoyllysine-residue acetyltransferase): MCE_04445.
* Alternative to steps 1-3: Pyruvate => Acetyl-CoA. Pyruvate + CoA + NAD+ <=> Acetyl-CoA + CO2 + NADH + H+ (R00209, EC 1.2.1.104). Catalysed by pyruvate dehydrogenase E1 component subunit alpha: MCE_02435; pyruvate dehydrogenase E1 component subunit beta: MCE_02440; dihydrolipoyl dehydrogenase: MCE_05475, MCE_07795; pyruvate dehydrogenase E2 component (dihydrolipoyllysine-residue acetyltransferase): MCE_04445.
4) Enzyme N6-(dihydrolipoyl)lysine <=> Enzyme N6-(lipoyl)lysine. Enzyme N6-(dihydrolipoyl)lysine + NAD+ <=> Enzyme N6-(lipoyl)lysine + NADH + H+ (R07618, EC 1.8.1.4). Catalysed by dihydrolipoyl dehydrogenase: MCE_05475, MCE_07795.

Reaction sequence 2:
1) (S)-Malate <=> Pyruvate + CO2. (S)-Malate + NADP+ <=> Pyruvate + CO2 + NADPH + H+ (R00216, EC 1.1.1.40). Catalysed by malate dehydrogenase (oxaloacetate-decarboxylating)(NADP+): MCE_03415.
2) Pyruvate <=> Phosphoenolpyruvate. ATP + Pyruvate + Orthophosphate <=> AMP + Phosphoenolpyruvate + Diphosphate (R00206, EC 2.7.9.1). Catalysed by pyruvate, orthophosphate dikinase: MCE_04305.

Further reactions:
* Oxaloacetate <=> (S)-Malate. (S)-Malate + NAD+ <=> Oxaloacetate + NADH + H+ (R00342, EC 1.1.1.37). Catalysed by malate dehydrogenase: MCE_03470.
* Acetyl-CoA => Acetoacetyl-CoA. 2 Acetyl-CoA <=> CoA + Acetoacetyl-CoA (R00238, EC 2.3.1.9). Catalysed by acetyl-CoA C-acetyltransferase: MCE_07270.
* (S)-Malate <=> Fumarate. (S)-Malate <=> Fumarate + H2O (R01082, EC 4.2.1.2). Catalysed by fumarate hydratase, class II: fumC (MCE_06610).

The pathway described above: Pyruvate metabolism - Rickettsia amblyommatis GAT-30V
KEGG pathway ram00620
Class: Metabolism > Carbohydrate metabolism

Modules complete in this genome:
* Pyruvate oxidation, pyruvate => acetyl-CoA (M00307)
* CAM (Crassulacean acid metabolism), light (M00169)
